Genome-scale metabolic model of Rhodotorula toruloides (SysBioChalmers/MESBcourse): Terpenoid backbone biosynthesis
Organism: Rhodotorula toruloides NP11
16 reactions and 13 genes.

1. acetyl-CoA C-acetyltransferase, EC 2.3.1.9
   2 acetyl-CoA -> acetoacetyl-CoA + coenzyme A  (cytoplasm)
   Genes: RHTO_00476 or RHTO_02048 or RHTO_02848 or RHTO_07118
   Note: Included by getModelFromHomology

2. hydroxymethylglutaryl CoA synthase, EC 2.3.3.10
   acetoacetyl-CoA + acetyl-CoA + H2O -> 3-hydroxy-3-methylglutaryl-CoA + coenzyme A + H+  (cytoplasm)
   Genes: RHTO_02305
   Note: Included by getModelFromHomology

3. hydroxymethylglutaryl CoA reductase, EC 1.1.1.34
   3-hydroxy-3-methylglutaryl-CoA + 2 H+ + 2 NADPH -> (R)-mevalonate + coenzyme A + 2 NADP(+)  (cytoplasm)
   Genes: RHTO_04045
   Note: Included by getModelFromHomology

4. mevalonate kinase (atp), EC 2.7.1.36
   (R)-mevalonate + ATP -> (R)-5-phosphomevalonic acid + ADP + H+  (cytoplasm)
   Genes: RHTO_02122
   Note: Identified by MENECO to produce biomass components

5. phosphomevalonate kinase, EC 2.7.4.2
   (R)-5-phosphomevalonic acid + ATP -> (R)-5-diphosphomevalonic acid + ADP  (cytoplasm)
   Genes: RHTO_02073
   Note: Included by getModelFromHomology

6. mevalonate pyrophoshate decarboxylase, EC 4.1.1.33
   (R)-5-diphosphomevalonic acid + ATP -> ADP + carbon dioxide + isopentenyl diphosphate + phosphate  (cytoplasm)
   Genes: RHTO_06005
   Note: Included by getModelFromHomology

7. dimethylallyltranstransferase, EC 2.5.1.1, 2.5.1.10
   isopentenyl diphosphate + prenyl diphosphate(3-) -> diphosphate + geranyl diphosphate  (cytoplasm)
   Genes: RHTO_01660
   Note: Included by getModelFromHomology

8. geranyltranstransferase, EC 2.5.1.1, 2.5.1.10
   geranyl diphosphate + isopentenyl diphosphate -> farnesyl diphosphate + diphosphate  (cytoplasm)
   Genes: RHTO_01660
   Note: Included by getModelFromHomology

9. farnesyltranstransferase, EC 2.5.1.-, 2.5.1.1, 2.5.1.10, 2.5.1.29
   farnesyl diphosphate + isopentenyl diphosphate -> geranylgeranyl diphosphate + diphosphate  (cytoplasm)
   Genes: RHTO_01660 or RHTO_02504
   Note: Included by getModelFromHomology

10. isopentenyl-diphosphate D-isomerase, EC 5.3.3.2
   isopentenyl diphosphate <-> prenyl diphosphate(3-)  (cytoplasm)
   Genes: RHTO_05138
   Note: Included by getModelFromHomology

11. mevalonate kinase (ctp), EC 2.7.1.36
   (R)-mevalonate + CTP -> (R)-5-phosphomevalonic acid + CDP + H+  (cytoplasm)
   Genes: RHTO_02122
   Note: Identified by MENECO to produce biomass components

12. mevalonate kinase (gtp), EC 2.7.1.36
   (R)-mevalonate + GTP -> (R)-5-phosphomevalonic acid + GDP + H+  (cytoplasm)
   Genes: RHTO_02122
   Note: Identified by MENECO to produce biomass components

13. mevalonate kinase (UTP), EC 2.7.1.36
   (R)-mevalonate + UTP -> (R)-5-phosphomevalonic acid + H+ + UDP  (cytoplasm)
   Genes: RHTO_02122
   Note: Identified by MENECO to produce biomass components

14. acetyl-CoA C-acetyltransferase, EC 2.3.1.9
   2 acetyl-CoA -> acetoacetyl-CoA + coenzyme A  (mitochondrion)
   Genes: RHTO_00476 or RHTO_02048 or RHTO_02848 or RHTO_07118
   Note: Included by getModelFromHomology

15. hydroxymethylglutaryl CoA synthase, EC 2.3.3.10
   acetoacetyl-CoA + acetyl-CoA + H2O -> 3-hydroxy-3-methylglutaryl-CoA + coenzyme A + H+  (mitochondrion)
   Genes: RHTO_02305
   Note: Included by getModelFromHomology

16. trans-pentaprenyltranstransferase, EC 2.5.1.-
   isopentenyl diphosphate + pentaprenyl diphosphate -> diphosphate + hexaprenyl diphosphate  (mitochondrion)
   Genes: RHTO_00464
   Note: Included by getModelFromHomology

Genes: RHTO_00476, RHTO_02048, RHTO_02848, RHTO_07118, RHTO_01660, RHTO_02504, RHTO_04045, RHTO_02305, RHTO_05138, RHTO_02122, RHTO_06005, RHTO_02073, RHTO_00464